Glycine, serine and threonine metabolism in Corynebacterium kroppenstedtii DSM 44385
Subsystem of KBase model GCF_000023145.1, a genome-scale metabolic model of Corynebacterium kroppenstedtii DSM 44385. It holds 22 reactions and 23 genes.
The model file names no subsystems; reactions are grouped by the subsystem or pathway that their identifiers have in BiGG, VMH, KEGG or MetaCyc, so a group may be only a fragment of its pathway.

reaction | equation | compartment | EC | gene rule | PMID
ATP:L-aspartate 4-phosphotransferase | ATP + L-Aspartate ⇌ ADP + 4-Phospho-L-aspartate | cytosol | 2.7.2.4 | CKROP_RS00910 | -
L-Aspartate-4-semialdehyde:NADP+ oxidoreductase (phosphorylating) | NADPH + H+ + 4-Phospho-L-aspartate → NADP + Phosphate + L-Aspartate4-semialdehyde | cytosol | 1.2.1.11 | CKROP_RS00915 | -
L-Homoserine:NAD+ oxidoreductase | NAD + L-Homoserine ⇌ NADH + H+ + L-Aspartate4-semialdehyde | cytosol | 1.1.1.3 | CKROP_RS06385 | -
L-Homoserine:NADP+ oxidoreductase | NADP + L-Homoserine ⇌ NADPH + H+ + L-Aspartate4-semialdehyde | cytosol | 1.1.1.3 | CKROP_RS06385 | -
ATP:(R)-glycerate 3-phosphotransferase | ATP + Glycerate ⇌ ADP + H+ + 3-Phosphoglycerate | cytosol | 2.7.1.31 | CKROP_RS00410 | -
3-Phospho-D-glycerate:NAD+ 2-oxidoreductase | NAD + 3-Phosphoglycerate ⇌ NADH + H+ + 3-Phosphonooxypyruvate | cytosol | 1.1.1.95 | serA | -
3-Phosphoserine:2-oxoglutarate aminotransferase | 2-Oxoglutarate + phosphoserine ⇌ L-Glutamate + 3-Phosphonooxypyruvate | cytosol | 2.6.1.52 | serC | -
glycine:oxygen oxidoreductase (deaminating) | H2O + O2 + Glycine → NH3 + H2O2 + Glyoxalate | cytosol | 1.4.3.19, 1.4.3.2, 1.4.3.3 | thiO | -
ATP:L-homoserine O-phosphotransferase | ATP + L-Homoserine ⇌ ADP + H+ + O-Phospho-L-homoserine | cytosol | 2.7.1.39 | thrB | -
O-phospho-L-homoserine phosphate-lyase (adding water;L-threonine-forming) | H2O + O-Phospho-L-homoserine → Phosphate + L-Threonine | cytosol | 4.2.3.1, 4.2.99.2 | thrC | -
L-threonine ammonia-lyase (2-oxobutanoate-forming) | L-Threonine → NH3 + 2-Oxobutyrate | cytosol | 4.3.1.19 | ilvA | -
O-phospho-L-serine phosphohydrolase | H2O + phosphoserine → Phosphate + L-Serine | cytosol | 3.1.3.3 | serB | -
L-serine ammonia-lyase | L-Serine → NH3 + Pyruvate | cytosol | 4.2.1.13, 4.3.1.17, 4.3.1.19 | CKROP_RS02610 | -
5,10-Methylenetetrahydrofolate:glycine hydroxymethyltransferase | H2O + Glycine + 5-10-Methylenetetrahydrofolate ⇌ L-Serine + Tetrahydrofolate | cytosol | 2.1.2.1 | glyA | -
L-serine hydro-lyase [adding 1-C-(indol-3-yl)glycerol 3-phosphate; L-tryptophan and glyceraldehyde-3-phosphate-forming] | L-Serine + Indoleglycerol phosphate → H2O + L-Tryptophan + Glyceraldehyde3-phosphate | cytosol | 4.2.1.20 | trpB and trpA | -
S-aminomethyldihydrolipoylprotein:(6S)-tetrahydrofolate aminomethyltransferase (ammonia-forming) | Tetrahydrofolate + S-Aminomethyldihydrolipoylprotein → NH3 + 5-10-Methylenetetrahydrofolate + Dihydrolipolprotein | cytosol | 2.1.2.10 | gcvT and gcvH | -
dihydrolipoylprotein:NAD+ oxidoreductase | NAD + Dihydrolipolprotein ⇌ NADH + H+ + Lipoylprotein | cytosol | 1.8.1.4 | (CKROP_RS07650 and lpdA) or (gcvP and gcvH) or gcvH | -
glycine:lipoylprotein oxidoreductase (decarboxylating and acceptor-aminomethylating) | Glycine + H+ + Lipoylprotein → CO2 + S-Aminomethyldihydrolipoylprotein | cytosol | 1.4.4.2 | gcvP | -
L-cystathionine cysteine-lyase (deaminating; 2-oxobutanoate-forming) | H2O + Cystathionine → NH3 + L-Cysteine + 2-Oxobutyrate | cytosol | 4.4.1.1 | CKROP_RS04065 | -
choline dehydrogenase | NAD + Choline ⇌ NADH + H+ + Betaine aldehyde | cytosol | 1.1.1.1 | betA | -
p-cumic alcohol:NAD+ oxidoreductase | H2O + NAD + Betaine aldehyde → NADH + 2 H+ + BET | cytosol | 1.2.1.8 | CKROP_RS01140 | -
p-Cumic alcohol:NADP+ oxidoreductase | H2O + NADP + Betaine aldehyde → NADPH + 2 H+ + BET | cytosol | 1.2.1.8 | CKROP_RS01140 | -